iHeri (maureencarey/paradigm): Transport, extracellular
Organism: an organism or community that the file does not name
63 reactions and 5 genes.
The model file names no subsystems; reactions are grouped by the subsystem or pathway that their identifiers have in BiGG, VMH, KEGG or MetaCyc, so a group may be only a fragment of its pathway.

1. Ergosterol reversible transport (ERGSTt)
   Ergosterol [extracellular] => Ergosterol [cytoplasm]

2. Zymosterol reversible transport (ZYMSTt)
   Zymosterol [extracellular] => Zymosterol [cytoplasm]

3. CAATPS
   ATP [cytoplasm] + 2 Calcium [cytoplasm] + H2O [cytoplasm] => ADP [cytoplasm] + 2 Calcium [extracellular] + H+ [extracellular] + Phosphate [cytoplasm]

4. Aminophospholipid translocase (pe1801829Z12Z), extracellular (PE1801829Z12Zt)
   ATP [cytoplasm] + H2O [cytoplasm] + Phosphatidylethanolamine (18:0/18:2(9Z,12Z)) [cytoplasm] => ADP [cytoplasm] + H+ [cytoplasm] + Phosphatidylethanolamine (18:0/18:2(9Z,12Z)) [extracellular] + Phosphate [cytoplasm]

5. Aminophospholipid translocase (pe18111Z1829Z12Z), extracellular (PE18111Z1829Z12Zt)
   ATP [cytoplasm] + H2O [cytoplasm] + Phosphatidylethanolamine (18:1(11Z)/18:2(9Z,12Z)) [cytoplasm] => ADP [cytoplasm] + H+ [cytoplasm] + Phosphatidylethanolamine (18:1(11Z)/18:2(9Z,12Z)) [extracellular] + Phosphate [cytoplasm]

6. Aminophospholipid translocase (pe18111Z1835Z9Z12Z), extracellular (PE18111Z1835Z9Z12Zt)
   ATP [cytoplasm] + H2O [cytoplasm] + Phosphatidylethanolamine (18:1(11Z)/18:3(5Z,9Z,12Z)) [cytoplasm] => ADP [cytoplasm] + H+ [cytoplasm] + Phosphatidylethanolamine (18:1(11Z)/18:3(5Z,9Z,12Z)) [extracellular] + Phosphate [cytoplasm]

7. Aminophospholipid translocase (pe1819Z1819Z), extracellular (PE1819Z1819Zt)
   ATP [cytoplasm] + H2O [cytoplasm] + Phosphatidylethanolamine (18:1(9Z)/18:1(9Z)) [cytoplasm] => ADP [cytoplasm] + H+ [cytoplasm] + Phosphatidylethanolamine (18:1(9Z)/18:1(9Z)) [extracellular] + Phosphate [cytoplasm]

8. Aminophospholipid translocase (pe1819Z1845Z9Z12Z15Z), extracellular (PE1819Z1845Z9Z12Z15Zt)
   ATP [cytoplasm] + H2O [cytoplasm] + Phosphatidylethanolamine (18:1(9Z)/18:4(5Z,9Z,12Z,15Z)) [cytoplasm] => ADP [cytoplasm] + H+ [cytoplasm] + Phosphatidylethanolamine (18:1(9Z)/18:4(5Z,9Z,12Z,15Z)) [extracellular] + Phosphate [cytoplasm]

9. Aminophospholipid translocase (pgp18111Z160), extracellular (PGP18111Z160t)
   ATP [cytoplasm] + H2O [cytoplasm] + Phosphatidylglycerophosphate (1-(11Z)-octadecenoyl,2-hexadecanoyl, 18:1(11Z)/16:0) [cytoplasm] => ADP [cytoplasm] + H+ [cytoplasm] + Phosphatidylglycerophosphate (1-(11Z)-octadecenoyl,2-hexadecanoyl, 18:1(11Z)/16:0) [extracellular] + Phosphate [cytoplasm]

10. Deoxyribose transport via ABC system (DRIBabc)
   ATP [cytoplasm] + Deoxyribose [extracellular] + H2O [cytoplasm] => ADP [cytoplasm] + Deoxyribose [cytoplasm] + H+ [cytoplasm] + Phosphate [cytoplasm]

11. Fecosterol reversible transport (FECOSTt)
   Fecosterol [extracellular] => Fecosterol [cytoplasm]

12. Aminophospholipid translocase (pail1819Z160), extracellular (PAIL1819Z160t)
   ATP [cytoplasm] + H2O [cytoplasm] + 1-Phosphatidyl-D-myo-inositol (1-(9Z)-octadecenoyl,2-hexadecanoyl, 18:1(9Z)/16:0) [cytoplasm] => ADP [cytoplasm] + H+ [cytoplasm] + 1-Phosphatidyl-D-myo-inositol (1-(9Z)-octadecenoyl,2-hexadecanoyl, 18:1(9Z)/16:0) [extracellular] + Phosphate [cytoplasm]

13. Aminophospholipid translocase (pe1801819Z), extracellular (PE1801819Zt)
   ATP [cytoplasm] + H2O [cytoplasm] + Phosphatidylethanolamine (18:0/18:1(9Z)) [cytoplasm] => ADP [cytoplasm] + H+ [cytoplasm] + Phosphatidylethanolamine (18:0/18:1(9Z)) [extracellular] + Phosphate [cytoplasm]

14. Aminophospholipid translocase (pe1819Z1829Z12Z), extracellular (PE1819Z1829Z12Zt)
   ATP [cytoplasm] + H2O [cytoplasm] + Phosphatidylethanolamine (18:1(9Z)/18:2(9Z,12Z)) [cytoplasm] => ADP [cytoplasm] + H+ [cytoplasm] + Phosphatidylethanolamine (18:1(9Z)/18:2(9Z,12Z)) [extracellular] + Phosphate [cytoplasm]

15. Aminophospholipid translocase (pg18111Z160), extracellular (PG18111Z160t)
   ATP [cytoplasm] + H2O [cytoplasm] + Phosphatidylglycerol (1-(11Z)-octadecenoyl,2-hexadecanoyl, 18:1(11Z)/16:0) [cytoplasm] => ADP [cytoplasm] + H+ [cytoplasm] + Phosphatidylglycerol (1-(11Z)-octadecenoyl,2-hexadecanoyl, 18:1(11Z)/16:0) [extracellular] + Phosphate [cytoplasm]

16. Aminophospholipid translocase (pg1819Z160), extracellular (PG1819Z160t)
   ATP [cytoplasm] + H2O [cytoplasm] + Phosphatidylglycerol (1-(9Z)-octadecenoyl,2-hexadecanoyl, 18:1(9Z)/16:0) [cytoplasm] => ADP [cytoplasm] + H+ [cytoplasm] + Phosphatidylglycerol (1-(9Z)-octadecenoyl,2-hexadecanoyl, 18:1(9Z)/16:0) [extracellular] + Phosphate [cytoplasm]

17. Aminophospholipid translocase (pgp1819Z160), extracellular (PGP1819Z160t)
   ATP [cytoplasm] + H2O [cytoplasm] + Phosphatidylglycerophosphate (1-(9Z)-octadecenoyl,2-hexadecanoyl, 18:1(9Z)/16:0) [cytoplasm] => ADP [cytoplasm] + H+ [cytoplasm] + Phosphatidylglycerophosphate (1-(9Z)-octadecenoyl,2-hexadecanoyl, 18:1(9Z)/16:0) [extracellular] + Phosphate [cytoplasm]

18. Episterol reversible transport (EPISTt)
   Episterol [extracellular] => Episterol [cytoplasm]

19. Aminophospholipid translocase (pe1801835Z9Z12Z), extracellular (PE1801835Z9Z12Zt)
   ATP [cytoplasm] + H2O [cytoplasm] + Phosphatidylethanolamine (18:0/18:3(5Z,9Z,12Z)) [cytoplasm] => ADP [cytoplasm] + H+ [cytoplasm] + Phosphatidylethanolamine (18:0/18:3(5Z,9Z,12Z)) [extracellular] + Phosphate [cytoplasm]

20. Aminophospholipid translocase (pe1801845Z9Z12Z15Z), extracellular (PE1801845Z9Z12Z15Zt)
   ATP [cytoplasm] + H2O [cytoplasm] + Phosphatidylethanolamine (18:0/18:4(5Z,9Z,12Z,15Z)) [cytoplasm] => ADP [cytoplasm] + H+ [cytoplasm] + Phosphatidylethanolamine (18:0/18:4(5Z,9Z,12Z,15Z)) [extracellular] + Phosphate [cytoplasm]

21. Aminophospholipid translocase (pe18111Z1819Z), extracellular (PE18111Z1819Zt)
   ATP [cytoplasm] + H2O [cytoplasm] + Phosphatidylethanolamine (18:1(11Z)/18:1(9Z)) [cytoplasm] => ADP [cytoplasm] + H+ [cytoplasm] + Phosphatidylethanolamine (18:1(11Z)/18:1(9Z)) [extracellular] + Phosphate [cytoplasm]

22. Aminophospholipid translocase (pe18111Z1845Z9Z12Z15Z), extracellular (PE18111Z1845Z9Z12Z15Zt)
   ATP [cytoplasm] + H2O [cytoplasm] + Phosphatidylethanolamine (18:1(11Z)/18:4(5Z,9Z,12Z,15Z)) [cytoplasm] => ADP [cytoplasm] + H+ [cytoplasm] + Phosphatidylethanolamine (18:1(11Z)/18:4(5Z,9Z,12Z,15Z)) [extracellular] + Phosphate [cytoplasm]

23. Aminophospholipid translocase (pe1829Z12Z1835Z9Z12Z), extracellular (PE1829Z12Z1835Z9Z12Zt)
   ATP [cytoplasm] + H2O [cytoplasm] + Phosphatidylethanolamine (18:2(9Z,12Z)/18:3(5Z,9Z,12Z)) [cytoplasm] => ADP [cytoplasm] + H+ [cytoplasm] + Phosphatidylethanolamine (18:2(9Z,12Z)/18:3(5Z,9Z,12Z)) [extracellular] + Phosphate [cytoplasm]

24. Lanosterol reversible transport (LANOSTt)
   Lanosterol [extracellular] => Lanosterol [cytoplasm]

25. Aminophospholipid translocase (pail18111Z160), extracellular (PAIL18111Z160t)
   ATP [cytoplasm] + H2O [cytoplasm] + 1-Phosphatidyl-D-myo-inositol (1-(11Z)-octadecenoyl,2-hexadecanoyl, 18:1(11Z)/16:0) [cytoplasm] => ADP [cytoplasm] + H+ [cytoplasm] + 1-Phosphatidyl-D-myo-inositol (1-(11Z)-octadecenoyl,2-hexadecanoyl, 18:1(11Z)/16:0) [extracellular] + Phosphate [cytoplasm]

26. Aminophospholipid translocase (pe1819Z1835Z9Z12Z), extracellular (PE1819Z1835Z9Z12Zt)
   ATP [cytoplasm] + H2O [cytoplasm] + Phosphatidylethanolamine (18:1(9Z)/18:3(5Z,9Z,12Z)) [cytoplasm] => ADP [cytoplasm] + H+ [cytoplasm] + Phosphatidylethanolamine (18:1(9Z)/18:3(5Z,9Z,12Z)) [extracellular] + Phosphate [cytoplasm]

27. ATPase  cytosolic (ATPS), EC 3.6.3.3, 3.6.3.38, 3.6.3.28, 3.6.3.21, 3.6.3.32, 3.6.3.34, 3.6.3.31, 3.6.3.20, 3.6.3.47, 3.6.3.41, 3.6.4.3, 3.6.4.7, 3.6.3.51, 3.6.4.1, 3.6.4.11, 3.6.3.6, 3.6.3.26, 3.6.3.7, 3.6.3.4, 3.6.3.49, 3.6.4.6, 3.6.4.9, 3.6.3.11, 3.6.1.3, 3.6.3.22, 3.6.3.5, 3.6.3.29, 3.6.3.18, 3.6.3.42, 3.6.3.17, 3.6.3.44, 3.6.3.19, 3.6.3.2, 3.6.3.25, 3.6.3.14, 3.6.4.8, 3.6.3.43, 3.6.3.30, 3.6.3.23, 3.6.3.8, 3.6.3.37, 3.6.3.15, 3.6.3.48, 3.6.3.36, 3.6.3.12, 3.6.4.4, 3.6.3.27, 3.6.3.24, 3.6.3.52, 3.6.3.1, 3.6.4.5, 3.6.3.54, 3.6.3.39, 3.6.1.8, 3.6.4.13, 3.6.3.10, 3.6.3.16, 3.6.1.15, 3.6.1.5, 3.6.4.2, 3.6.3.33, 3.6.3.50, 3.6.3.35, 3.6.4.12, 3.6.3.9, 3.6.3.40, 3.6.4.10, 3.6.3.53, 3.6.3.46
   ATP [cytoplasm] + H2O [cytoplasm] => ADP [cytoplasm] + H+ [extracellular] + Phosphate [cytoplasm]
   Genes: A0H76_1995 or A0H76_2157 or A0H76_2659 or A0H76_781 or A0H76_1849

28. Secretion of Glycine  via Secretory Vesicle (ATP Driven) (GLYVESSEC_1)
   ATP [cytoplasm] + Glycine [cytoplasm] + H2O [cytoplasm] => ADP [cytoplasm] + Glycine [extracellular] + H+ [cytoplasm] + Phosphate [cytoplasm]

29. Uptake of uptake of Hexadecanoate by the enterocytes by the enterocytes (TTDCAFATPc)
   ATP [cytoplasm] + Coenzyme A [cytoplasm] + Tetradecanoate (n-C14:0) [extracellular] => AMP [cytoplasm] + Diphosphate [cytoplasm] + Tetradecanoyl-CoA (n-C14:0CoA) [cytoplasm]

30. Maltopentaose transport via ABC system (MALTPTabc)
   ATP [cytoplasm] + H2O [cytoplasm] + Maltopentaose [extracellular] => ADP [cytoplasm] + H+ [cytoplasm] + Maltopentaose [cytoplasm] + Phosphate [cytoplasm]

31. Ferrous iron uptake (GTP-dependent), plasma membrane (FE2GTPabc)
   Fe2+ [extracellular] + GTP [cytoplasm] + H2O [cytoplasm] => Fe2+ [cytoplasm] + GDP [cytoplasm] + H+ [cytoplasm] + Phosphate [cytoplasm]

32. H+/K+ gastric/non-gastric P-ATPase and ABC ATPase (HKt), EC 3.6.3.12, 3.6.3.10
   ATP [cytoplasm] + H2O [cytoplasm] + Potassium [extracellular] => ADP [cytoplasm] + H+ [extracellular] + Potassium [cytoplasm] + Phosphate [cytoplasm]

33. Zinc (Zn2+)-Iron (Fe2+) Permease (Zip), Tcdb:2.A.55.2.3 (r2073_1)
   H+ [extracellular] + Zinc [extracellular] => H+ [cytoplasm] + Zinc [cytoplasm]

34. Ca ATPase (CAATPS_1)
   ATP [cytoplasm] + Calcium [cytoplasm] + H2O [cytoplasm] => ADP [cytoplasm] + Calcium [extracellular] + H+ [extracellular] + Phosphate [cytoplasm]

35. Active transport (r1162)
   ATP [cytoplasm] + H2O [cytoplasm] + Sulfate [cytoplasm] => ADP [cytoplasm] + H+ [cytoplasm] + Phosphate [cytoplasm] + Sulfate [extracellular]

36. Maltotetraose transport via ABC system (MALTTTRabc), EC 3.6.3
   ATP [cytoplasm] + H2O [cytoplasm] + Maltotetraose [extracellular] => ADP [cytoplasm] + H+ [cytoplasm] + Maltotetraose [cytoplasm] + Phosphate [cytoplasm]

37. Aspartate transport via proton symport (2 H) (ASPt2_2)
   L-Aspartate [extracellular] + 2 H+ [extracellular] => L-Aspartate [cytoplasm] + 2 H+ [cytoplasm]

38. Glycine secretion via secretory vesicle (ATP driven) (GLYVESSEC)
   ATP [cytoplasm] + 3 Glycine [cytoplasm] + H2O [cytoplasm] => ADP [cytoplasm] + 3 Glycine [extracellular] + H+ [cytoplasm] + Phosphate [cytoplasm]

39. Uptake of Hexadecanoate by the enterocytes (PALFATPtc), EC 6.2.1.3
   ATP [cytoplasm] + Coenzyme A [cytoplasm] + Hexadecanoate (n-C16:0) [extracellular] => AMP [cytoplasm] + Palmitoyl-CoA (n-C16:0CoA) [cytoplasm] + Diphosphate [cytoplasm]

40. L-asparate transport via proton symport (3 H) (ASPt2_3)
   L-Aspartate [extracellular] + 3 H+ [extracellular] => L-Aspartate [cytoplasm] + 3 H+ [cytoplasm]

41. L-glutamine transport via diffusion (GLNt)
   L-Glutamine [extracellular] => L-Glutamine [cytoplasm]

42. Transport of AspValAsn, Extracellular (ASPVALASNt)
   Aspartyl-Valyl-Asparagine [extracellular] + H+ [extracellular] => Aspartyl-Valyl-Asparagine [cytoplasm] + H+ [cytoplasm]

43. Phosphate reversible transport via symport (PIt2r)
   H+ [extracellular] + Phosphate [extracellular] => H+ [cytoplasm] + Phosphate [cytoplasm]

44. L-leucine transport via diffusion (LEUtec)
   L-Leucine [extracellular] => L-Leucine [cytoplasm]

45. Transport of IMP (IMPtr)
   IMP [extracellular] => IMP [cytoplasm]

46. Sulfate transport, extracellular (SO4t_e)
   2 H+ [cytoplasm] + Sulfate [cytoplasm] => 2 H+ [extracellular] + Sulfate [extracellular]

47. L-methionine transport via diffusion (extracellular to cytosol) (METtec)
   L-Methionine [extracellular] => L-Methionine [cytoplasm]

48. Transport of IleArgIle, Extracellular (ILEARGILEt)
   H+ [extracellular] + Isoleucyl-Arginyl-Isoleucine [extracellular] => H+ [cytoplasm] + Isoleucyl-Arginyl-Isoleucine [cytoplasm]

49. Transport of Alanine via Pat4 (ALAPAT4te)
   L-Alanine [extracellular] => L-Alanine [cytoplasm]

50. H2O transport via diffusion (H2Ot)
   H2O [extracellular] <=> H2O [cytoplasm]

51. Transport of Proline via Pat4 (PROPAT4te)
   L-Proline [extracellular] => L-Proline [cytoplasm]

52. Transport of LysLysLys, Extracellular (LYSLYSLYSt)
   H+ [extracellular] + Lysyl-Lysyl-Lysine [extracellular] => H+ [cytoplasm] + Lysyl-Lysyl-Lysine [cytoplasm]

53. Major Facilitator(MFS) TCDB:2.A.1.44.1 (r2526)
   L-Serine [extracellular] => L-Serine [cytoplasm]

54. Transport of AsnAsnArg, Extracellular (ASNASNARGt)
   Asparaginyl-Asparaginyl-Arginine [extracellular] + H+ [extracellular] => Asparaginyl-Asparaginyl-Arginine [cytoplasm] + H+ [cytoplasm]

55. Transport of LysPheIle, Extracellular (LYSPHEILEt)
   H+ [extracellular] + Lysyl-Phenylalanyl-Isoleucine [extracellular] => H+ [cytoplasm] + Lysyl-Phenylalanyl-Isoleucine [cytoplasm]

56. Transport of ThrAsntyr, Extracellular (THRASNTYRt)
   H+ [extracellular] + Threonyl-Asparaginyl-Tyrosine [extracellular] => H+ [cytoplasm] + Threonyl-Asparaginyl-Tyrosine [cytoplasm]

57. Transport of ValHisAsn, Extracellular (VALHISASNt)
   H+ [extracellular] + Valyl-Histidyl-Asparagine [extracellular] => H+ [cytoplasm] + Valyl-Histidyl-Asparagine [cytoplasm]

58. Transport of ValTrpVal, Extracellular (VALTRPVALt)
   H+ [extracellular] + Valyl-Tryptophanyl-Valine [extracellular] => H+ [cytoplasm] + Valyl-Tryptophanyl-Valine [cytoplasm]

59. Transport of ThrIleArg, Extracellular (THRILEARGt)
   H+ [extracellular] + Threonyl-Isoleucyl-Arginine [extracellular] => H+ [cytoplasm] + Threonyl-Isoleucyl-Arginine [cytoplasm]

60. Oxidized glutathione irreversible uniport (GTHOXti)
   Oxidized glutathione [extracellular] => Oxidized glutathione [cytoplasm]

61. Transport of IleAsnHis, Extracellular (ILEASNHISt)
   H+ [extracellular] + Isoleucyl-Asparaginyl-Histidine [extracellular] => H+ [cytoplasm] + Isoleucyl-Asparaginyl-Histidine [cytoplasm]

62. Hydrogen peroxide transport via diffusion (H2O2t)
   Hydrogen peroxide [extracellular] <=> Hydrogen peroxide [cytoplasm]

63. Glutathione transport (GTHRDt2)
   Reduced glutathione [extracellular] => Reduced glutathione [cytoplasm]

Genes: A0H76_1995, A0H76_2157, A0H76_2659, A0H76_781, A0H76_1849